AGORA2 Acinetobacter baumannii Canada BC 5: Sulfur metabolism
Organism: Acinetobacter baumannii Canada BC 5
8 reactions and 11 genes.

- Menaquinol 8 + Phosphoadenosine phosphosulfate -> 2 H+ + Menaquinone 8 + adenosine 3,5-bismonophosphate(4-) + Sulfite in the cytosol. Adenosine phosphosulfate reductase (Menaquinol) (EC 1.8.4.8), encoded by 903895.3.2599_12.peg.
- AMP + FAD + 2 H+ + Sulfite <-> 5-adenylyl sulfate(2-) + FADH2 in the cytosol. AMP,sulfite:(FAD) oxidoreductase (EC 1.8.99.2), encoded by ACINBC5_RS11420 and ACINBC5_RS0104330.
- 5 H+ + 3 NADPH + Sulfite -> 3 H2O + Hydrogen sulfide + 3 NADP+ in the cytosol. sulfite reductase (NADPH2) (EC 1.8.1.2), encoded by 903895.3.2672_14.peg.
- ATP + GTP + H2O + sulfate -> 5-adenylyl sulfate(2-) + GDP + phosphate + Diphosphate in the cytosol. Sulfate adenyltransferase (EC 2.7.7.4), encoded by ACINBC5_RS07385 and ACINBC5_RS07380.
- 2-Oxoglutarate + O2 + Taurine -> Aminoacetaldehyde + CO2 + H+ + Sulfite + Succinate in the cytosol. Taurine dioxygenase (EC 1.14.11.17), encoded by ACINBC5_RS10110.
- Reduced FMN + O2 + Taurine -> Aminoacetaldehyde + FMN + H2O + H+ + Sulfite in the cytosol. FMN-dependent monooxygenase taurine, encoded by ACINBC5_RS20965.
- H2O + Phosphoadenosine phosphosulfate + Reduced thioredoxin -> AMP + 2 H+ + phosphate + Sulfite + Oxidized thioredoxin in the cytosol. AMP,sulfite:thioredoxin-disulfide oxidoreductase(adenosine-5-phosphosulfate-forming) (EC 1.8.4.10), encoded by ACINBC5_RS17335 and ACINBC5_RS17335.
- H+ + NADPH + Oxidized thioredoxin <-> NADP+ + Reduced thioredoxin in the cytosol. Thioredoxin reductase (EC 1.8.1.9), encoded by ACINBC5_RS21825 or ACINBC5_RS06680.

Genes: ACINBC5_RS11420, ACINBC5_RS0104330, 903895.3.2599_12.peg, ACINBC5_RS17335, ACINBC5_RS07385, ACINBC5_RS07380, 903895.3.2672_14.peg, ACINBC5_RS10110, ACINBC5_RS20965, ACINBC5_RS21825, ACINBC5_RS06680